# Phosphatidylethanolamine N-methyltransferase (gene PEMT, UniProt Q9UBM1, HMDBP00081, locus 17p11.2); also called PEAMT, PEMT, PEMT2 (part 14 of 14)

Organism: Homo sapiens

## Associated metabolites
PC(P-16:0/18:1(12Z)-O(9S,10R)); PC(P-16:0/18:1(9Z)-O(12,13)); PC(P-16:0/18:2(10E,12Z)+=O(9)); PC(P-16:0/18:2(9Z,11E)+=O(13)); PC(P-16:0/18:3(10,12,15)-OH(9)); PC(P-16:0/18:3(9,11,15)-OH(13)); PC(P-16:0/20:3(5Z,11Z,14Z)-O(8,9)); PC(P-16:0/20:3(5Z,8Z,11Z)-O(14R,15S)); PC(P-16:0/20:3(5Z,8Z,14Z)-O(11S,12R)); PC(P-16:0/20:3(6,8,11)-OH(5)); PC(P-16:0/20:3(8Z,11Z,14Z)-2OH(5,6)); PC(P-16:0/20:3(8Z,11Z,14Z)-O(5,6)); PC(P-16:0/20:4(5E,8Z,12Z,14Z)-OH(11R)); PC(P-16:0/20:4(5Z,7E,11Z,14Z)-OH(9)); PC(P-16:0/20:4(5Z,8Z,10E,14Z)-OH(12S)); PC(P-16:0/20:4(5Z,8Z,11Z,13E)+=O(15)); PC(P-16:0/20:4(5Z,8Z,11Z,13E)-OH(15S)); PC(P-16:0/20:4(5Z,8Z,11Z,14Z)-OH(16R)); PC(P-16:0/20:4(5Z,8Z,11Z,14Z)-OH(17)); PC(P-16:0/20:4(5Z,8Z,11Z,14Z)-OH(18R)); PC(P-16:0/20:4(5Z,8Z,11Z,14Z)-OH(19S)); PC(P-16:0/20:4(5Z,8Z,11Z,14Z)-OH(20)); PC(P-16:0/20:4(6E,8Z,11Z,13E)-2OH(5S,15S)); PC(P-16:0/20:4(6E,8Z,11Z,14Z)+=O(5)); PC(P-16:0/20:4(6E,8Z,11Z,14Z)-OH(5S)); PC(P-16:0/20:4(6Z,8E,10E,14Z)-2OH(5S,12R)); PC(P-16:0/20:4(7E,9E,11Z,13E)-3OH(5S,6R,15S)); PC(P-16:0/20:4(8Z,11Z,14Z,17Z)-2OH(5S,6R)); PC(P-16:0/20:5(5Z,8Z,10E,14Z,17Z)-OH(12)); PC(P-16:0/20:5(5Z,8Z,11Z,14Z,16E)-OH(18)); PC(P-16:0/20:5(5Z,8Z,11Z,14Z,16E)-OH(18R)); PC(P-16:0/20:5(6E,8Z,11Z,14Z,17Z)-OH(5)); PC(P-16:0/20:5(7Z,9Z,11E,13E,17Z)-3OH(5,6,15)); PC(P-16:0/22:5(4Z,7Z,10Z,13Z,19Z)-O(16,17)); PC(P-16:0/22:6(4Z,7Z,10Z,12E,16Z,19Z)-OH(14)); PC(P-16:0/22:6(4Z,7Z,10Z,13E,15E,19Z)-OH(17)); PC(P-16:0/22:6(4Z,7Z,11E,13Z,15E,19Z)-2OH(10S,17)); PC(P-16:0/22:6(4Z,8Z,10Z,13Z,16Z,19Z)-OH(7)); PC(P-16:0/22:6(5Z,7Z,10Z,13Z,16Z,19Z)-OH(4)); PC(P-16:0/22:6(5Z,8E,10Z,13Z,15E,19Z)-2OH(7S, 17S)); PC(P-16:0/5-iso PGF2VI); PC(P-16:0/6 keto-PGF1alpha); PC(P-16:0/LTE4); PC(P-16:0/P-16:0); PC(P-16:0/P-18:1(11Z)); PC(P-16:0/P-18:1(9Z)); PC(P-16:0/PGD1); PC(P-16:0/PGD2); PC(P-16:0/PGE1); PC(P-16:0/PGE2); PC(P-16:0/PGF1alpha); PC(P-16:0/PGF2alpha); PC(P-16:0/PGJ2); PC(P-16:0/TXB2); PC(P-18:0/18:1(12Z)-2OH(9,10)); PC(P-18:0/18:1(12Z)-O(9S,10R)); PC(P-18:0/18:1(9Z)-O(12,13)); PC(P-18:0/18:2(10E,12Z)+=O(9)); PC(P-18:0/18:2(9Z,11E)+=O(13)); PC(P-18:0/18:3(10,12,15)-OH(9)); PC(P-18:0/18:3(9,11,15)-OH(13)); PC(P-18:0/20:3(5Z,11Z,14Z)-O(8,9)); PC(P-18:0/20:3(5Z,8Z,11Z)-O(14R,15S)); PC(P-18:0/20:3(5Z,8Z,14Z)-O(11S,12R)); PC(P-18:0/20:3(6,8,11)-OH(5)); PC(P-18:0/20:3(8Z,11Z,14Z)-2OH(5,6)); PC(P-18:0/20:3(8Z,11Z,14Z)-O(5,6)); PC(P-18:0/20:4(5E,8Z,12Z,14Z)-OH(11R)); PC(P-18:0/20:4(5Z,7E,11Z,14Z)-OH(9)); PC(P-18:0/20:4(5Z,8Z,10E,14Z)-OH(12S)); PC(P-18:0/20:4(5Z,8Z,11Z,13E)+=O(15)); PC(P-18:0/20:4(5Z,8Z,11Z,13E)-OH(15S)); PC(P-18:0/20:4(5Z,8Z,11Z,14Z)-OH(16R)); PC(P-18:0/20:4(5Z,8Z,11Z,14Z)-OH(17)); PC(P-18:0/20:4(5Z,8Z,11Z,14Z)-OH(18R)); PC(P-18:0/20:4(5Z,8Z,11Z,14Z)-OH(19S)); PC(P-18:0/20:4(5Z,8Z,11Z,14Z)-OH(20)); PC(P-18:0/20:4(6E,8Z,11Z,13E)-2OH(5S,15S)); PC(P-18:0/20:4(6E,8Z,11Z,14Z)+=O(5)); PC(P-18:0/20:4(6E,8Z,11Z,14Z)-OH(5S)); PC(P-18:0/20:4(6Z,8E,10E,14Z)-2OH(5S,12R)); PC(P-18:0/20:4(7E,9E,11Z,13E)-3OH(5S,6R,15S)); PC(P-18:0/20:4(8Z,11Z,14Z,17Z)-2OH(5S,6R)); PC(P-18:0/20:5(5Z,8Z,10E,14Z,17Z)-OH(12)); PC(P-18:0/20:5(5Z,8Z,11Z,14Z,16E)-OH(18)); PC(P-18:0/20:5(5Z,8Z,11Z,14Z,16E)-OH(18R)); PC(P-18:0/20:5(6E,8Z,11Z,14Z,17Z)-OH(5)); PC(P-18:0/20:5(7Z,9Z,11E,13E,17Z)-3OH(5,6,15)); PC(P-18:0/22:5(4Z,7Z,10Z,13Z,19Z)-O(16,17)); PC(P-18:0/22:6(4Z,7Z,10Z,12E,16Z,19Z)-OH(14)); PC(P-18:0/22:6(4Z,7Z,10Z,13E,15E,19Z)-OH(17)); PC(P-18:0/22:6(4Z,7Z,11E,13Z,15E,19Z)-2OH(10S,17)); PC(P-18:0/22:6(4Z,8Z,10Z,13Z,16Z,19Z)-OH(7)); PC(P-18:0/22:6(5Z,7Z,10Z,13Z,16Z,19Z)-OH(4)); PC(P-18:0/22:6(5Z,8E,10Z,13Z,15E,19Z)-2OH(7S, 17S)); PC(P-18:0/5-iso PGF2VI); PC(P-18:0/6 keto-PGF1alpha); PC(P-18:0/LTE4); PC(P-18:0/P-18:1(11Z)); PC(P-18:0/P-18:1(9Z)); PC(P-18:0/PGD1); PC(P-18:0/PGD2); PC(P-18:0/PGE1); PC(P-18:0/PGE2); PC(P-18:0/PGF1alpha); PC(P-18:0/PGF2alpha); PC(P-18:0/PGJ2); PC(P-18:0/TXB2); PC(P-18:1(11Z)/18:1(12Z)-2OH(9,10)); PC(P-18:1(11Z)/18:1(12Z)-O(9S,10R)); PC(P-18:1(11Z)/18:1(9Z)-O(12,13)); PC(P-18:1(11Z)/18:2(10E,12Z)+=O(9)); PC(P-18:1(11Z)/18:2(9Z,11E)+=O(13)); PC(P-18:1(11Z)/18:3(10,12,15)-OH(9)); PC(P-18:1(11Z)/18:3(9,11,15)-OH(13)); PC(P-18:1(11Z)/20:3(5Z,11Z,14Z)-O(8,9)); PC(P-18:1(11Z)/20:3(5Z,8Z,11Z)-O(14R,15S)); PC(P-18:1(11Z)/20:3(5Z,8Z,14Z)-O(11S,12R)); PC(P-18:1(11Z)/20:3(6,8,11)-OH(5)); PC(P-18:1(11Z)/20:3(8Z,11Z,14Z)-2OH(5,6)); PC(P-18:1(11Z)/20:3(8Z,11Z,14Z)-O(5,6)); PC(P-18:1(11Z)/20:4(5E,8Z,12Z,14Z)-OH(11R)); PC(P-18:1(11Z)/20:4(5Z,7E,11Z,14Z)-OH(9)); PC(P-18:1(11Z)/20:4(5Z,8Z,10E,14Z)-OH(12S)); PC(P-18:1(11Z)/20:4(5Z,8Z,11Z,13E)+=O(15)); PC(P-18:1(11Z)/20:4(5Z,8Z,11Z,13E)-OH(15S)); PC(P-18:1(11Z)/20:4(5Z,8Z,11Z,14Z)-OH(16R)); PC(P-18:1(11Z)/20:4(5Z,8Z,11Z,14Z)-OH(17)); PC(P-18:1(11Z)/20:4(5Z,8Z,11Z,14Z)-OH(18R)); PC(P-18:1(11Z)/20:4(5Z,8Z,11Z,14Z)-OH(19S)); PC(P-18:1(11Z)/20:4(5Z,8Z,11Z,14Z)-OH(20)); PC(P-18:1(11Z)/20:4(6E,8Z,11Z,13E)-2OH(5S,15S)); PC(P-18:1(11Z)/20:4(6E,8Z,11Z,14Z)+=O(5)); PC(P-18:1(11Z)/20:4(6E,8Z,11Z,14Z)-OH(5S)); PC(P-18:1(11Z)/20:4(6Z,8E,10E,14Z)-2OH(5S,12R)); PC(P-18:1(11Z)/20:4(7E,9E,11Z,13E)-3OH(5S,6R,15S)); PC(P-18:1(11Z)/20:4(8Z,11Z,14Z,17Z)-2OH(5S,6R)); PC(P-18:1(11Z)/20:5(5Z,8Z,10E,14Z,17Z)-OH(12)); PC(P-18:1(11Z)/20:5(5Z,8Z,11Z,14Z,16E)-OH(18)); PC(P-18:1(11Z)/20:5(5Z,8Z,11Z,14Z,16E)-OH(18R)); PC(P-18:1(11Z)/20:5(6E,8Z,11Z,14Z,17Z)-OH(5)); PC(P-18:1(11Z)/20:5(7Z,9Z,11E,13E,17Z)-3OH(5,6,15)); PC(P-18:1(11Z)/22:5(4Z,7Z,10Z,13Z,19Z)-O(16,17)); PC(P-18:1(11Z)/22:6(4Z,7Z,10Z,12E,16Z,19Z)-OH(14)); PC(P-18:1(11Z)/22:6(4Z,7Z,10Z,13E,15E,19Z)-OH(17)); PC(P-18:1(11Z)/22:6(4Z,7Z,11E,13Z,15E,19Z)-2OH(10S,17)); PC(P-18:1(11Z)/22:6(4Z,8Z,10Z,13Z,16Z,19Z)-OH(7)); PC(P-18:1(11Z)/22:6(5Z,7Z,10Z,13Z,16Z,19Z)-OH(4)); PC(P-18:1(11Z)/22:6(5Z,8E,10Z,13Z,15E,19Z)-2OH(7S, 17S)); PC(P-18:1(11Z)/5-iso PGF2VI); PC(P-18:1(11Z)/6 keto-PGF1alpha); PC(P-18:1(11Z)/LTE4); PC(P-18:1(11Z)/P-16:0); PC(P-18:1(11Z)/P-18:0); PC(P-18:1(11Z)/P-18:1(11Z)); PC(P-18:1(11Z)/P-18:1(9Z)); PC(P-18:1(11Z)/PGD1); PC(P-18:1(11Z)/PGD2); PC(P-18:1(11Z)/PGE1); PC(P-18:1(11Z)/PGE2); PC(P-18:1(11Z)/PGF1alpha); PC(P-18:1(11Z)/PGF2alpha); PC(P-18:1(11Z)/PGJ2); PC(P-18:1(11Z)/TXB2); PC(P-18:1(9Z)/18:1(12Z)-2OH(9,10)); PC(P-18:1(9Z)/18:1(12Z)-O(9S,10R)); PC(P-18:1(9Z)/18:1(9Z)-O(12,13)); PC(P-18:1(9Z)/18:2(10E,12Z)+=O(9)); PC(P-18:1(9Z)/18:2(9Z,11E)+=O(13)); PC(P-18:1(9Z)/18:3(10,12,15)-OH(9)); PC(P-18:1(9Z)/18:3(9,11,15)-OH(13)); PC(P-18:1(9Z)/20:3(5Z,11Z,14Z)-O(8,9)); PC(P-18:1(9Z)/20:3(5Z,8Z,11Z)-O(14R,15S)); PC(P-18:1(9Z)/20:3(5Z,8Z,14Z)-O(11S,12R)); PC(P-18:1(9Z)/20:3(6,8,11)-OH(5)); PC(P-18:1(9Z)/20:3(8Z,11Z,14Z)-2OH(5,6)); PC(P-18:1(9Z)/20:3(8Z,11Z,14Z)-O(5,6)); PC(P-18:1(9Z)/20:4(5E,8Z,12Z,14Z)-OH(11R)); PC(P-18:1(9Z)/20:4(5Z,7E,11Z,14Z)-OH(9)); PC(P-18:1(9Z)/20:4(5Z,8Z,10E,14Z)-OH(12S)); PC(P-18:1(9Z)/20:4(5Z,8Z,11Z,13E)+=O(15)); PC(P-18:1(9Z)/20:4(5Z,8Z,11Z,13E)-OH(15S)); PC(P-18:1(9Z)/20:4(5Z,8Z,11Z,14Z)-OH(16R)); PC(P-18:1(9Z)/20:4(5Z,8Z,11Z,14Z)-OH(17)); PC(P-18:1(9Z)/20:4(5Z,8Z,11Z,14Z)-OH(18R)); PC(P-18:1(9Z)/20:4(5Z,8Z,11Z,14Z)-OH(19S)); PC(P-18:1(9Z)/20:4(5Z,8Z,11Z,14Z)-OH(20)); PC(P-18:1(9Z)/20:4(6E,8Z,11Z,13E)-2OH(5S,15S)); PC(P-18:1(9Z)/20:4(6E,8Z,11Z,14Z)+=O(5)); PC(P-18:1(9Z)/20:4(6E,8Z,11Z,14Z)-OH(5S)); PC(P-18:1(9Z)/20:4(6Z,8E,10E,14Z)-2OH(5S,12R)); PC(P-18:1(9Z)/20:4(7E,9E,11Z,13E)-3OH(5S,6R,15S)); PC(P-18:1(9Z)/20:4(8Z,11Z,14Z,17Z)-2OH(5S,6R)); PC(P-18:1(9Z)/20:5(5Z,8Z,10E,14Z,17Z)-OH(12)); PC(P-18:1(9Z)/20:5(5Z,8Z,11Z,14Z,16E)-OH(18)); PC(P-18:1(9Z)/20:5(5Z,8Z,11Z,14Z,16E)-OH(18R)); PC(P-18:1(9Z)/20:5(6E,8Z,11Z,14Z,17Z)-OH(5)); PC(P-18:1(9Z)/20:5(7Z,9Z,11E,13E,17Z)-3OH(5,6,15)); PC(P-18:1(9Z)/22:5(4Z,7Z,10Z,13Z,19Z)-O(16,17)); PC(P-18:1(9Z)/22:6(4Z,7Z,10Z,12E,16Z,19Z)-OH(14)); PC(P-18:1(9Z)/22:6(4Z,7Z,10Z,13E,15E,19Z)-OH(17)); PC(P-18:1(9Z)/22:6(4Z,7Z,11E,13Z,15E,19Z)-2OH(10S,17)); PC(P-18:1(9Z)/22:6(4Z,8Z,10Z,13Z,16Z,19Z)-OH(7)); PC(P-18:1(9Z)/22:6(5Z,7Z,10Z,13Z,16Z,19Z)-OH(4)); PC(P-18:1(9Z)/22:6(5Z,8E,10Z,13Z,15E,19Z)-2OH(7S, 17S)); PC(P-18:1(9Z)/5-iso PGF2VI); PC(P-18:1(9Z)/6 keto-PGF1alpha); PC(P-18:1(9Z)/LTE4); PC(P-18:1(9Z)/P-16:0); PC(P-18:1(9Z)/P-18:0); PC(P-18:1(9Z)/P-18:1(11Z)); PC(P-18:1(9Z)/P-18:1(9Z)); PC(P-18:1(9Z)/PGD1); PC(P-18:1(9Z)/PGD2); PC(P-18:1(9Z)/PGE1); PC(P-18:1(9Z)/PGE2); PC(P-18:1(9Z)/PGF1alpha); PC(P-18:1(9Z)/PGF2alpha); PC(P-18:1(9Z)/PGJ2); PC(P-18:1(9Z)/TXB2); PC(PGD1/14:0); PC(PGD1/14:1(9Z)); PC(PGD1/16:0); PC(PGD1/16:1(9Z)); PC(PGD1/17:0); PC(PGD1/18:0); PC(PGD1/18:1(11Z)); PC(PGD1/18:1(9Z)); PC(PGD1/18:2(9Z,12Z)); PC(PGD1/18:3(6Z,9Z,12Z)); PC(PGD1/18:3(9Z,12Z,15Z)); PC(PGD1/18:4(6Z,9Z,12Z,15Z)); PC(PGD1/20:0); PC(PGD1/20:1(11Z)); PC(PGD1/20:2(11Z,14Z)); PC(PGD1/20:3(5Z,8Z,11Z)); PC(PGD1/20:3(8Z,11Z,14Z)); PC(PGD1/20:4(5Z,8Z,11Z,14Z)); PC(PGD1/20:4(8Z,11Z,14Z,17Z)); PC(PGD1/20:5(5Z,8Z,11Z,14Z,17Z)); PC(PGD1/22:0); PC(PGD1/22:1(13Z)); PC(PGD1/22:2(13Z,16Z)); PC(PGD1/22:3(10Z,13Z,16Z)); PC(PGD1/22:4(7Z,10Z,13Z,16Z)); PC(PGD1/22:5(4Z,7Z,10Z,13Z,16Z)); PC(PGD1/22:5(7Z,10Z,13Z,16Z,19Z)); PC(PGD1/22:6(4Z,7Z,10Z,13Z,16Z,19Z)); PC(PGD1/24:0); PC(PGD1/24:1(15Z)); PC(PGD1/2:0); PC(PGD1/DiMe(11,3)); PC(PGD1/DiMe(11,5)); PC(PGD1/DiMe(13,5)); PC(PGD1/DiMe(9,3)); PC(PGD1/DiMe(9,5)); PC(PGD1/P-16:0); PC(PGD1/P-18:0); PC(PGD1/P-18:1(11Z)); PC(PGD1/P-18:1(9Z)); PC(PGD2/14:0); PC(PGD2/14:1(9Z)); PC(PGD2/15:0); PC(PGD2/16:0); PC(PGD2/16:1(9Z)); PC(PGD2/17:0); PC(PGD2/18:0); PC(PGD2/18:1(11Z)); PC(PGD2/18:1(9Z)); PC(PGD2/18:2(9Z,12Z)); PC(PGD2/18:3(6Z,9Z,12Z)); PC(PGD2/18:3(9Z,12Z,15Z)); PC(PGD2/18:4(6Z,9Z,12Z,15Z)); PC(PGD2/20:0); PC(PGD2/20:1(11Z)); PC(PGD2/20:2(11Z,14Z)); PC(PGD2/20:3(5Z,8Z,11Z)); PC(PGD2/20:3(8Z,11Z,14Z)); PC(PGD2/20:4(5Z,8Z,11Z,14Z)); PC(PGD2/20:4(8Z,11Z,14Z,17Z)); PC(PGD2/20:5(5Z,8Z,11Z,14Z,17Z)); PC(PGD2/22:0); PC(PGD2/22:1(13Z)); PC(PGD2/22:2(13Z,16Z)); PC(PGD2/22:3(10Z,13Z,16Z)); PC(PGD2/22:4(7Z,10Z,13Z,16Z)); PC(PGD2/22:5(4Z,7Z,10Z,13Z,16Z)); PC(PGD2/22:5(7Z,10Z,13Z,16Z,19Z)); PC(PGD2/22:6(4Z,7Z,10Z,13Z,16Z,19Z)); PC(PGD2/24:0); PC(PGD2/24:1(15Z)); PC(PGD2/2:0); PC(PGD2/DiMe(11,3)); PC(PGD2/DiMe(11,5)); PC(PGD2/DiMe(13,5)); PC(PGD2/DiMe(9,3)); PC(PGD2/DiMe(9,5)); PC(PGD2/P-16:0); PC(PGD2/P-18:0); PC(PGD2/P-18:1(11Z)); PC(PGD2/P-18:1(9Z)); PC(PGE1/14:0); PC(PGE1/14:1(9Z)); PC(PGE1/15:0); PC(PGE1/16:0); PC(PGE1/16:1(9Z)); PC(PGE1/17:0); PC(PGE1/18:0); PC(PGE1/18:1(11Z)); PC(PGE1/18:1(9Z)); PC(PGE1/18:2(9Z,12Z)); PC(PGE1/18:3(6Z,9Z,12Z)); PC(PGE1/18:3(9Z,12Z,15Z)); PC(PGE1/18:4(6Z,9Z,12Z,15Z)); PC(PGE1/20:0); PC(PGE1/20:1(11Z)); PC(PGE1/20:2(11Z,14Z)); PC(PGE1/20:3(5Z,8Z,11Z)); PC(PGE1/20:3(8Z,11Z,14Z)); PC(PGE1/20:4(5Z,8Z,11Z,14Z)); PC(PGE1/20:4(8Z,11Z,14Z,17Z)); PC(PGE1/20:5(5Z,8Z,11Z,14Z,17Z)); PC(PGE1/22:0); PC(PGE1/22:1(13Z)); PC(PGE1/22:2(13Z,16Z)); PC(PGE1/22:3(10Z,13Z,16Z)); PC(PGE1/22:4(7Z,10Z,13Z,16Z)); PC(PGE1/22:5(4Z,7Z,10Z,13Z,16Z)); PC(PGE1/22:5(7Z,10Z,13Z,16Z,19Z)); PC(PGE1/22:6(4Z,7Z,10Z,13Z,16Z,19Z)); PC(PGE1/24:0); PC(PGE1/24:1(15Z)); PC(PGE1/2:0); PC(PGE1/DiMe(11,3)); PC(PGE1/DiMe(11,5)); PC(PGE1/DiMe(13,5)); PC(PGE1/DiMe(9,3)); PC(PGE1/DiMe(9,5)); PC(PGE1/P-16:0); PC(PGE1/P-18:0); PC(PGE1/P-18:1(11Z)); PC(PGE1/P-18:1(9Z)); PC(PGE2/14:0); PC(PGE2/14:1(9Z)); PC(PGE2/15:0); PC(PGE2/16:0); PC(PGE2/16:1(9Z)); PC(PGE2/17:0); PC(PGE2/18:0); PC(PGE2/18:1(11Z)); PC(PGE2/18:1(9Z)); PC(PGE2/18:2(9Z,12Z)); PC(PGE2/18:3(6Z,9Z,12Z)); PC(PGE2/18:3(9Z,12Z,15Z)); PC(PGE2/18:4(6Z,9Z,12Z,15Z)); PC(PGE2/20:0); PC(PGE2/20:1(11Z)); PC(PGE2/20:2(11Z,14Z)); PC(PGE2/20:3(5Z,8Z,11Z)); PC(PGE2/20:3(8Z,11Z,14Z)); PC(PGE2/20:4(5Z,8Z,11Z,14Z)); PC(PGE2/20:4(8Z,11Z,14Z,17Z)); PC(PGE2/20:5(5Z,8Z,11Z,14Z,17Z)); PC(PGE2/22:0); PC(PGE2/22:1(13Z)); PC(PGE2/22:2(13Z,16Z)); PC(PGE2/22:3(10Z,13Z,16Z)); PC(PGE2/22:4(7Z,10Z,13Z,16Z)); PC(PGE2/22:5(4Z,7Z,10Z,13Z,16Z)); PC(PGE2/22:5(7Z,10Z,13Z,16Z,19Z)); PC(PGE2/22:6(4Z,7Z,10Z,13Z,16Z,19Z)); PC(PGE2/24:0); PC(PGE2/24:1(15Z)); PC(PGE2/2:0); PC(PGE2/DiMe(11,3)); PC(PGE2/DiMe(11,5)); PC(PGE2/DiMe(13,5)); PC(PGE2/DiMe(9,3)); PC(PGE2/DiMe(9,5)); PC(PGE2/P-16:0); PC(PGE2/P-18:0); PC(PGE2/P-18:1(11Z)); PC(PGE2/P-18:1(9Z)); PC(PGF1alpha/14:0); PC(PGF1alpha/14:1(9Z)); PC(PGF1alpha/15:0); PC(PGF1alpha/16:0); PC(PGF1alpha/16:1(9Z)); PC(PGF1alpha/17:0); PC(PGF1alpha/18:0); PC(PGF1alpha/18:1(11Z)); PC(PGF1alpha/18:1(9Z)); PC(PGF1alpha/18:2(9Z,12Z)); PC(PGF1alpha/18:3(6Z,9Z,12Z)); PC(PGF1alpha/18:3(9Z,12Z,15Z)); PC(PGF1alpha/18:4(6Z,9Z,12Z,15Z)); PC(PGF1alpha/20:0); PC(PGF1alpha/20:1(11Z)); PC(PGF1alpha/20:2(11Z,14Z)); PC(PGF1alpha/20:3(5Z,8Z,11Z)); PC(PGF1alpha/20:3(8Z,11Z,14Z)); PC(PGF1alpha/20:4(5Z,8Z,11Z,14Z)); PC(PGF1alpha/20:4(8Z,11Z,14Z,17Z)); PC(PGF1alpha/20:5(5Z,8Z,11Z,14Z,17Z)); PC(PGF1alpha/22:0); PC(PGF1alpha/22:1(13Z)); PC(PGF1alpha/22:2(13Z,16Z)); PC(PGF1alpha/22:3(10Z,13Z,16Z)); PC(PGF1alpha/22:4(7Z,10Z,13Z,16Z)); PC(PGF1alpha/22:5(4Z,7Z,10Z,13Z,16Z)); PC(PGF1alpha/22:5(7Z,10Z,13Z,16Z,19Z)); PC(PGF1alpha/22:6(4Z,7Z,10Z,13Z,16Z,19Z)); PC(PGF1alpha/24:0); PC(PGF1alpha/24:1(15Z)); PC(PGF1alpha/2:0); PC(PGF1alpha/DiMe(11,3)); PC(PGF1alpha/DiMe(11,5)); PC(PGF1alpha/DiMe(13,5)); PC(PGF1alpha/DiMe(9,3)); PC(PGF1alpha/DiMe(9,5)); PC(PGF1alpha/P-16:0); PC(PGF1alpha/P-18:0); PC(PGF1alpha/P-18:1(11Z)); PC(PGF1alpha/P-18:1(9Z)); PC(PGF2alpha/14:0); PC(PGF2alpha/14:1(9Z)); PC(PGF2alpha/15:0); PC(PGF2alpha/16:0); PC(PGF2alpha/16:1(9Z)); PC(PGF2alpha/17:0); PC(PGF2alpha/18:0); PC(PGF2alpha/18:1(11Z)); PC(PGF2alpha/18:1(9Z)); PC(PGF2alpha/18:2(9Z,12Z)); PC(PGF2alpha/18:3(6Z,9Z,12Z)); PC(PGF2alpha/18:3(9Z,12Z,15Z)); PC(PGF2alpha/18:4(6Z,9Z,12Z,15Z)); PC(PGF2alpha/20:0); PC(PGF2alpha/20:1(11Z)); PC(PGF2alpha/20:2(11Z,14Z)); PC(PGF2alpha/20:3(5Z,8Z,11Z)); PC(PGF2alpha/20:3(8Z,11Z,14Z)); PC(PGF2alpha/20:4(5Z,8Z,11Z,14Z)); PC(PGF2alpha/20:4(8Z,11Z,14Z,17Z)); PC(PGF2alpha/20:5(5Z,8Z,11Z,14Z,17Z)); PC(PGF2alpha/22:0); PC(PGF2alpha/22:1(13Z)); PC(PGF2alpha/22:2(13Z,16Z)); PC(PGF2alpha/22:3(10Z,13Z,16Z)); PC(PGF2alpha/22:4(7Z,10Z,13Z,16Z)); PC(PGF2alpha/22:5(4Z,7Z,10Z,13Z,16Z)); PC(PGF2alpha/22:5(7Z,10Z,13Z,16Z,19Z)); PC(PGF2alpha/22:6(4Z,7Z,10Z,13Z,16Z,19Z)); PC(PGF2alpha/24:0); PC(PGF2alpha/24:1(15Z)); PC(PGF2alpha/2:0); PC(PGF2alpha/DiMe(11,3)); PC(PGF2alpha/DiMe(11,5)); PC(PGF2alpha/DiMe(13,5)); PC(PGF2alpha/DiMe(9,3)); PC(PGF2alpha/DiMe(9,5)); PC(PGF2alpha/P-16:0); PC(PGF2alpha/P-18:0); PC(PGF2alpha/P-18:1(11Z)); PC(PGF2alpha/P-18:1(9Z)); PC(PGJ2/14:0); PC(PGJ2/14:1(9Z)); PC(PGJ2/15:0); PC(PGJ2/16:0); PC(PGJ2/16:1(9Z)); PC(PGJ2/17:0); PC(PGJ2/18:0); PC(PGJ2/18:1(11Z)); PC(PGJ2/18:1(9Z)); PC(PGJ2/18:2(9Z,12Z)); PC(PGJ2/18:3(6Z,9Z,12Z)); PC(PGJ2/18:3(9Z,12Z,15Z)); PC(PGJ2/18:4(6Z,9Z,12Z,15Z)); PC(PGJ2/20:0); PC(PGJ2/20:1(11Z)); PC(PGJ2/20:2(11Z,14Z)); PC(PGJ2/20:3(5Z,8Z,11Z)); PC(PGJ2/20:3(8Z,11Z,14Z)); PC(PGJ2/20:4(5Z,8Z,11Z,14Z)); PC(PGJ2/20:4(8Z,11Z,14Z,17Z)); PC(PGJ2/20:5(5Z,8Z,11Z,14Z,17Z)); PC(PGJ2/22:0); PC(PGJ2/22:1(13Z)); PC(PGJ2/22:2(13Z,16Z)); PC(PGJ2/22:3(10Z,13Z,16Z)); PC(PGJ2/22:4(7Z,10Z,13Z,16Z)); PC(PGJ2/22:5(4Z,7Z,10Z,13Z,16Z)); PC(PGJ2/22:5(7Z,10Z,13Z,16Z,19Z)); PC(PGJ2/22:6(4Z,7Z,10Z,13Z,16Z,19Z)); PC(PGJ2/24:0); PC(PGJ2/24:1(15Z)); PC(PGJ2/2:0); PC(PGJ2/DiMe(11,3)); PC(PGJ2/DiMe(11,5)); PC(PGJ2/DiMe(13,5)); PC(PGJ2/DiMe(9,3)); PC(PGJ2/DiMe(9,5)); PC(PGJ2/P-16:0); PC(PGJ2/P-18:0); PC(PGJ2/P-18:1(11Z)); PC(PGJ2/P-18:1(9Z)); PC(TXB2/14:0); PC(TXB2/14:1(9Z)); PC(TXB2/15:0); PC(TXB2/16:0); PC(TXB2/16:1(9Z)); PC(TXB2/17:0); PC(TXB2/18:0); PC(TXB2/18:1(11Z)); PC(TXB2/18:1(9Z)); PC(TXB2/18:2(9Z,12Z)); PC(TXB2/18:3(6Z,9Z,12Z)); PC(TXB2/18:3(9Z,12Z,15Z)); PC(TXB2/18:4(6Z,9Z,12Z,15Z)); PC(TXB2/20:0); PC(TXB2/20:1(11Z)); PC(TXB2/20:2(11Z,14Z)); PC(TXB2/20:3(5Z,8Z,11Z)); PC(TXB2/20:3(8Z,11Z,14Z)); PC(TXB2/20:4(5Z,8Z,11Z,14Z)); PC(TXB2/20:4(8Z,11Z,14Z,17Z)); PC(TXB2/20:5(5Z,8Z,11Z,14Z,17Z)); PC(TXB2/22:0); PC(TXB2/22:1(13Z)); PC(TXB2/22:2(13Z,16Z)); PC(TXB2/22:3(10Z,13Z,16Z)); PC(TXB2/22:4(7Z,10Z,13Z,16Z)); PC(TXB2/22:5(4Z,7Z,10Z,13Z,16Z)); PC(TXB2/22:5(7Z,10Z,13Z,16Z,19Z)); PC(TXB2/22:6(4Z,7Z,10Z,13Z,16Z,19Z)); PC(TXB2/24:0); PC(TXB2/24:1(15Z)); PC(TXB2/2:0); PC(TXB2/DiMe(11,3)); PC(TXB2/DiMe(11,5)); PC(TXB2/DiMe(13,5)); PC(TXB2/DiMe(9,3)); PC(TXB2/DiMe(9,5)); PC(TXB2/P-16:0); PC(TXB2/P-18:0); PC(TXB2/P-18:1(11Z)); PC(TXB2/P-18:1(9Z))

## Gene Ontology
Biological process: response to drug; response to ethanol; cell proliferation; phosphatidylcholine biosynthetic process; negative regulation of cell proliferation; response to amino acid stimulus; S-adenosylhomocysteine metabolic process; S-adenosylmethionine metabolic process; response to vitamin; positive regulation of lipoprotein metabolic process
Cellular component: integral to membrane; endoplasmic reticulum membrane; mitochondrial membrane; sarcolemma; brush border membrane
Function: catalytic activity; transferase activity; transferase activity, transferring one-carbon groups; methyltransferase activity; n-methyltransferase activity
Molecular function: phosphatidyl-N-dimethylethanolamine N-methyltransferase activity; phosphatidyl-N-methylethanolamine N-methyltransferase activity; phosphatidylethanolamine binding; phosphatidylethanolamine N-methyltransferase activity
Process: metabolic process; organophosphate metabolic process; phospholipid metabolic process

## References
PMID 15489334, PMID 10931946, PMID 19690332, PMID 9989271, PMID 11420179, PMID 17456783